L-lysine biosynthesis II in an organism or community that the file does not name
Subsystem of GCA_025148125.1 (dienerlab/2026_strain_course), a genome-scale metabolic model of an organism or community that the file does not name. It holds 7 reactions and 7 genes.

1. ATP:L-aspartate 4-phosphotransferase (rxn00337_c0), EC 2.7.2.4
   ATP + L-Aspartate <-> ADP + 4-Phospho-L-aspartate  (cytosol)
   Genes: CP102267_1_1102 or CP102267_1_3515
   KEGG R00480; MetaNetX MNXR96085

2. L-Aspartate-4-semialdehyde:NADP+ oxidoreductase (phosphorylating) (rxn01643_c0), EC 1.2.1.11
   Phosphate + NADP + L-Aspartate4-semialdehyde <-> H+ + NADPH + 4-Phospho-L-aspartate  (cytosol)
   Genes: CP102267_1_1267
   KEGG R02291; MetaNetX MNXR96039

3. L-Aspartate-4-semialdehyde hydro-lyase (adding pyruvate and cyclizing) (rxn01644_c0), EC 4.3.3.7
   Pyruvate + L-Aspartate4-semialdehyde -> H2O + H+ + (2S,4S)-4-Hydroxy-2,3,4,5-tetrahydrodipicolinate  (cytosol)
   Genes: CP102267_1_3529

4. 2,3,4,5-Tetrahydrodipicolinate:NAD+ oxidoreductase (rxn02928_c0), EC 1.17.1.8
   H+ + NADH + (2S,4S)-4-Hydroxy-2,3,4,5-tetrahydrodipicolinate -> H2O + NAD + tetrahydrodipicolinate  (cytosol)
   Genes: CP102267_1_3528

5. 2,3,4,5-Tetrahydrodipicolinate:NADP+ oxidoreductase (rxn02929_c0), EC 1.17.1.8
   H+ + NADPH + (2S,4S)-4-Hydroxy-2,3,4,5-tetrahydrodipicolinate -> H2O + NADP + tetrahydrodipicolinate  (cytosol)
   Genes: CP102267_1_3528

6. LL-2,6-Diaminoheptanedioate 2-epimerase (rxn01974_c0), EC 5.1.1.7
   LL-2,6-Diaminopimelate <-> meso-2,6-Diaminopimelate  (cytosol)
   Genes: CP102267_1_3327 or CP102267_1_3519
   KEGG R02735; MetaNetX MNXR97143

7. meso-2,6-diaminoheptanedioate carboxy-lyase (L-lysine-forming) (rxn00313_c0), EC 4.1.1.20
   H+ + meso-2,6-Diaminopimelate -> CO2 + L-Lysine  (cytosol)
   KEGG R00451; MetaNetX MNXR97141